AGORA2 Enterococcus faecalis ERV68: Fatty acid synthesis
Organism: Enterococcus faecalis ERV68
117 reactions and 7 genes.

- 2-methylpropionyl-ACP,isobutyryl-ACP + proton + Malonyl-[acyl-carrier protein] -> 4-methyl-3-oxo-pentanoyl-ACP + acyl carrier protein + Carbon dioxide in the cytosol. 2-methylpropionyl-ACPmalonyl-[acyl-carrier-protein] C-acyltransferase (decarboxylating) (EC 2.3.1.41), encoded by HMPREF1338_RS12775 and (HMPREF1338_RS04340 or HMPREF1338_RS12750).
- 4-methyl-3-oxo-pentanoyl-ACP + proton + Nicotinamide adenine dinucleotide phosphate - reduced <-> 4-methyl-3-hydroxy-pentanoyl-ACP + Nicotinamide adenine dinucleotide phosphate in the cytosol. 4-methyl-3-oxo-pentanoyl-ACPNADP+ oxidoreductase (EC 1.1.1.100), encoded by HMPREF1338_RS12755.
- 3-methylbutanoyl-ACP,isovaleryl-ACP + proton + Malonyl-[acyl-carrier protein] -> 5-methyl-3-oxo-hexanoyl-ACP + acyl carrier protein + Carbon dioxide in the cytosol. 3-methylbutanoyl-ACPmalonyl-[acyl-carrier-protein] C-acyltransferase (decarboxylating) (EC 2.3.1.41), encoded by (HMPREF1338_RS04340 or HMPREF1338_RS12750) and HMPREF1338_RS12775.
- 5-methyl-3-oxo-hexanoyl-ACP + proton + Nicotinamide adenine dinucleotide phosphate - reduced <-> 5-methyl-3-hydroxy-hexanoyl-ACP + Nicotinamide adenine dinucleotide phosphate in the cytosol. 5-methyl-3-oxo-hexanoyl-ACPNADP+ oxidoreductase (EC 1.1.1.100), encoded by HMPREF1338_RS12755.
- 5-methyl-3-hydroxy-hexanoyl-ACP -> 5-methyl-trans-hex-2-enoyl-ACP + Water in the cytosol. 5-methyl-3-hydroxy-hexanoyl-ACP hydro-lyase (EC 4.2.1.59), no gene assigned.
- 5-methyl-trans-hex-2-enoyl-ACP + proton + Nicotinamide adenine dinucleotide - reduced -> 5-methyl-hexanoyl-ACP + Nicotinamide adenine dinucleotide in the cytosol. 5-methyl-trans-hex-2-enoyl-ACPNAD+ oxidoreductase (A-specific) (EC 1.3.1.9), encoded by HMPREF1338_RS04335.
- 5-methyl-hexanoyl-ACP + proton + Malonyl-[acyl-carrier protein] -> 7-methyl-3-oxo-octanoyl-ACP + acyl carrier protein + Carbon dioxide in the cytosol. 5-methyl-hexanoyl-ACPmalonyl-[acyl-carrier-protein] C-acyltransferase (decarboxylating) (EC 2.3.1.41), encoded by (HMPREF1338_RS04340 or HMPREF1338_RS12750) and HMPREF1338_RS12775.
- 7-methyl-3-oxo-octanoyl-ACP + proton + Nicotinamide adenine dinucleotide phosphate - reduced <-> 7-methyl-3-hydroxy-octanoyl-ACP + Nicotinamide adenine dinucleotide phosphate in the cytosol. 7-methyl-3-oxo-octanoyl-ACPNADP+ oxidoreductase (EC 1.1.1.100), encoded by HMPREF1338_RS12755.
- 7-methyl-3-hydroxy-octanoyl-ACP -> 7-methyl-trans-oct-2-enoyl-ACP + Water in the cytosol. 7-methyl-3-hydroxy-octanoyl-ACP hydro-lyase (EC 4.2.1.59), no gene assigned.
- 7-methyl-trans-oct-2-enoyl-ACP + proton + Nicotinamide adenine dinucleotide - reduced -> 7-methyl-octanoyl-ACP + Nicotinamide adenine dinucleotide in the cytosol. 7-methyl-trans-oct-2-enoyl-ACPNAD+ oxidoreductase (A-specific) (EC 1.3.1.9), encoded by HMPREF1338_RS04335.
- 7-methyl-octanoyl-ACP + proton + Malonyl-[acyl-carrier protein] -> 9-methyl-3-oxo-decanoyl-ACP + acyl carrier protein + Carbon dioxide in the cytosol. 7-methyl-octanoyl-ACPmalonyl-[acyl-carrier-protein] C-acyltransferase (decarboxylating) (EC 2.3.1.41), encoded by (HMPREF1338_RS04340 or HMPREF1338_RS12750) and HMPREF1338_RS12775.
- 9-methyl-3-oxo-decanoyl-ACP + proton + Nicotinamide adenine dinucleotide phosphate - reduced <-> 9-methyl-3-hydroxy-decanoyl-ACP + Nicotinamide adenine dinucleotide phosphate in the cytosol. 9-methyl-3-oxo-decanoyl-ACPNADP+ oxidoreductase (EC 1.1.1.100), encoded by HMPREF1338_RS12755.
- 9-methyl-3-hydroxy-decanoyl-ACP -> 9-methyl-trans-dec-2-enoyl-ACP + Water in the cytosol. 9-methyl-3-hydroxy-decanoyl-ACP hydro-lyase (EC 4.2.1.59), no gene assigned.
- 9-methyl-trans-dec-2-enoyl-ACP + proton + Nicotinamide adenine dinucleotide - reduced -> 9-methyl-decanoyl-ACP + Nicotinamide adenine dinucleotide in the cytosol. 9-methyl-trans-dec-2-enoyl-ACPNAD+ oxidoreductase (A-specific) (EC 1.3.1.9), encoded by HMPREF1338_RS04335.
- 9-methyl-decanoyl-ACP + proton + Malonyl-[acyl-carrier protein] -> 11-methyl-3-oxo-dodecanoyl-ACP + acyl carrier protein + Carbon dioxide in the cytosol. 9-methyl-decanoyl-ACPmalonyl-[acyl-carrier-protein] C-acyltransferase (decarboxylating) (EC 2.3.1.41), encoded by HMPREF1338_RS12775 and (HMPREF1338_RS04340 or HMPREF1338_RS12750).
- 11-methyl-3-oxo-dodecanoyl-ACP + proton + Nicotinamide adenine dinucleotide phosphate - reduced <-> 11-methyl-3-hydroxy-dodecanoyl-ACP + Nicotinamide adenine dinucleotide phosphate in the cytosol. 11-methyl-3-oxo-dodecanoyl-ACPNADP+ oxidoreductase (EC 1.1.1.100), encoded by HMPREF1338_RS12755.
- 11-methyl-3-hydroxy-dodecanoyl-ACP -> 11-methyl-trans-dodec-2-enoyl-ACP + Water in the cytosol. 11-methyl-3-hydroxy-dodecanoyl-ACP hydro-lyase (EC 4.2.1.59), no gene assigned.
- 11-methyl-trans-dodec-2-enoyl-ACP + proton + Nicotinamide adenine dinucleotide - reduced -> 11-methyl-dodecanoyl-ACP + Nicotinamide adenine dinucleotide in the cytosol. 11-methyl-trans-dodec-2-enoyl-ACPNAD+ oxidoreductase (A-specific) (EC 1.3.1.9), encoded by HMPREF1338_RS04335.
- 11-methyl-dodecanoyl-ACP + proton + Malonyl-[acyl-carrier protein] -> 13-methyl-3-oxo-tetra-decanoyl-ACP + acyl carrier protein + Carbon dioxide in the cytosol. 11-methyl-dodecanoyl-ACPmalonyl-[acyl-carrier-protein] C-acyltransferase (decarboxylating) (EC 2.3.1.41), encoded by (HMPREF1338_RS12750 or HMPREF1338_RS04340) and HMPREF1338_RS12775.
- 13-methyl-3-oxo-tetra-decanoyl-ACP + proton + Nicotinamide adenine dinucleotide phosphate - reduced <-> 13-methyl-3-hydroxy-tetra-decanoyl-ACP + Nicotinamide adenine dinucleotide phosphate in the cytosol. 13-methyl-3-oxo-tetra-decanoyl-ACPNADP+ oxidoreductase (EC 1.1.1.100), encoded by HMPREF1338_RS12755.
- 13-methyl-3-hydroxy-tetra-decanoyl-ACP -> 13-methyl-trans-tetra-dec-2-enoyl-ACP + Water in the cytosol. 13-methyl-3-hydroxy-tetra-decanoyl-ACP hydro-lyase (EC 4.2.1.59), no gene assigned.
- 13-methyl-trans-tetra-dec-2-enoyl-ACP + proton + Nicotinamide adenine dinucleotide - reduced -> 13-methyl-tetra-decanoyl-ACP + Nicotinamide adenine dinucleotide in the cytosol. 13-methyl-trans-tetra-dec-2-enoyl-ACPNAD+ oxidoreductase (A-specific) (EC 1.3.1.9), encoded by HMPREF1338_RS04335.
- 13-methyl-tetra-decanoyl-ACP + proton + Malonyl-[acyl-carrier protein] -> 15-methyl-3-oxo-hexa-decanoyl-ACP + acyl carrier protein + Carbon dioxide in the cytosol. 13-methyl-tetra-decanoyl-ACPmalonyl-[acyl-carrier-protein] C-acyltransferase (decarboxylating) (EC 2.3.1.41), encoded by HMPREF1338_RS12775 and (HMPREF1338_RS04340 or HMPREF1338_RS12750).
- 15-methyl-3-oxo-hexa-decanoyl-ACP + proton + Nicotinamide adenine dinucleotide phosphate - reduced <-> 15-methyl-3-hydroxy-hexa-decanoyl-ACP + Nicotinamide adenine dinucleotide phosphate in the cytosol. 15-methyl-3-oxo-hexa-decanoyl-ACPNADP+ oxidoreductase (EC 1.1.1.100), encoded by HMPREF1338_RS12755.
- 15-methyl-3-hydroxy-hexa-decanoyl-ACP -> 15-methyl-trans-hexa-dec-2-enoyl-ACP + Water in the cytosol. 15-methyl-3-hydroxy-hexa-decanoyl-ACP hydro-lyase (EC 4.2.1.59), no gene assigned.
- 15-methyl-trans-hexa-dec-2-enoyl-ACP + proton + Nicotinamide adenine dinucleotide - reduced -> 15-methyl-hexa-decanoyl-ACP + Nicotinamide adenine dinucleotide in the cytosol. 15-methyl-trans-hexa-dec-2-enoyl-ACPNAD+ oxidoreductase (A-specific) (EC 1.3.1.9), encoded by HMPREF1338_RS04335.
- 2-methylbutanoyl-ACP,2-methylbutyryl-ACP + proton + Malonyl-[acyl-carrier protein] -> 4-methyl-3-oxo-hexanoyl-ACP + acyl carrier protein + Carbon dioxide in the cytosol. 4-methyl-3-oxo-hexanoyl-ACPmalonyl-[acyl-carrier-protein] C-acyltransferase (decarboxylating) (EC 2.3.1.41), encoded by (HMPREF1338_RS04340 or HMPREF1338_RS12750) and HMPREF1338_RS12775.
- 4-methyl-3-oxo-hexanoyl-ACP + proton + Nicotinamide adenine dinucleotide phosphate - reduced <-> 4-methyl-3-hydroxy-hexanoyl-ACP + Nicotinamide adenine dinucleotide phosphate in the cytosol. 4-methyl-3-oxo-hexanoyl-ACPNADP+ oxidoreductase (EC 1.1.1.100), encoded by HMPREF1338_RS12755.
- 4-methyl-3-hydroxy-hexanoyl-ACP -> 4-methyl-trans-hex-2-enoyl-ACP + Water in the cytosol. 4-methyl-3-hydroxy-hexanoyl-ACP hydro-lyase (EC 4.2.1.59), no gene assigned.
- 4-methyl-trans-hex-2-enoyl-ACP + proton + Nicotinamide adenine dinucleotide - reduced -> 4-methyl-hexanoyl-ACP + Nicotinamide adenine dinucleotide in the cytosol. 4-methyl-trans-hex-2-enoyl-ACPNAD+ oxidoreductase (A-specific) (EC 1.3.1.9), encoded by HMPREF1338_RS04335.
- 4-methyl-hexanoyl-ACP + proton + Malonyl-[acyl-carrier protein] -> 6-methyl-3-oxo-octanoyl-ACP + acyl carrier protein + Carbon dioxide in the cytosol. 4-methyl-hexanoyl-ACPmalonyl-[acyl-carrier-protein] C-acyltransferase (decarboxylating) (EC 2.3.1.41), encoded by (HMPREF1338_RS12750 or HMPREF1338_RS04340) and HMPREF1338_RS12775.
- 6-methyl-3-oxo-octanoyl-ACP + proton + Nicotinamide adenine dinucleotide phosphate - reduced <-> 6-methyl-3-hydroxy-octanoyl-ACP + Nicotinamide adenine dinucleotide phosphate in the cytosol. 6-methyl-3-oxo-octanoyl-ACPNADP+ oxidoreductase (EC 1.1.1.100), encoded by HMPREF1338_RS12755.
- 6-methyl-3-hydroxy-octanoyl-ACP -> 6-methyl-trans-oct-2-enoyl-ACP + Water in the cytosol. 6-methyl-3-hydroxy-octanoyl-ACP hydro-lyase (EC 4.2.1.59), no gene assigned.
- 6-methyl-trans-oct-2-enoyl-ACP + proton + Nicotinamide adenine dinucleotide - reduced -> 6-methyl-octanoyl-ACP + Nicotinamide adenine dinucleotide in the cytosol. 6-methyl-trans-oct-2-enoyl-ACPNAD+ oxidoreductase (A-specific) (EC 1.3.1.9), encoded by HMPREF1338_RS04335.
- 6-methyl-octanoyl-ACP + proton + Malonyl-[acyl-carrier protein] -> 8-methyl-3-oxo-decanoyl-ACP + acyl carrier protein + Carbon dioxide in the cytosol. 6-methyl-octanoyl-ACPmalonyl-[acyl-carrier-protein] C-acyltransferase (decarboxylating) (EC 2.3.1.41), encoded by (HMPREF1338_RS04340 or HMPREF1338_RS12750) and HMPREF1338_RS12775.
- 8-methyl-3-oxo-decanoyl-ACP + proton + Nicotinamide adenine dinucleotide phosphate - reduced <-> 8-methyl-3-hydroxy-decanoyl-ACP + Nicotinamide adenine dinucleotide phosphate in the cytosol. 8-methyl-3-oxo-decanoyl-ACPNADP+ oxidoreductase (EC 1.1.1.100), encoded by HMPREF1338_RS12755.
- 8-methyl-3-hydroxy-decanoyl-ACP -> 8-methyl-trans-dec-2-enoyl-ACP + Water in the cytosol. 8-methyl-3-hydroxy-decanoyl-ACP hydro-lyase (EC 4.2.1.59), no gene assigned.
- 8-methyl-trans-dec-2-enoyl-ACP + proton + Nicotinamide adenine dinucleotide - reduced -> 8-methyl-decanoyl-ACP + Nicotinamide adenine dinucleotide in the cytosol. 8-methyl-trans-dec-2-enoyl-ACPNAD+ oxidoreductase (A-specific) (EC 1.3.1.9), encoded by HMPREF1338_RS04335.
- 8-methyl-decanoyl-ACP + proton + Malonyl-[acyl-carrier protein] -> 10-methyl-3-oxo-dodecanoyl-ACP + acyl carrier protein + Carbon dioxide in the cytosol. 8-methyl-decanoyl-ACPmalonyl-[acyl-carrier-protein] C-acyltransferase (decarboxylating) (EC 2.3.1.41), encoded by (HMPREF1338_RS12750 or HMPREF1338_RS04340) and HMPREF1338_RS12775.
- 10-methyl-3-oxo-dodecanoyl-ACP + proton + Nicotinamide adenine dinucleotide phosphate - reduced <-> 10-methyl-3-hydroxy-dodecanoyl-ACP + Nicotinamide adenine dinucleotide phosphate in the cytosol. 10-methyl-3-oxo-dodecanoyl-ACPNADP+ oxidoreductase (EC 1.1.1.100), encoded by HMPREF1338_RS12755.
- 10-methyl-3-hydroxy-dodecanoyl-ACP -> 10-methyl-trans-dodec-2-enoyl-ACP + Water in the cytosol. 10-methyl-3-hydroxy-dodecanoyl-ACP hydro-lyase (EC 4.2.1.59), no gene assigned.
- 10-methyl-trans-dodec-2-enoyl-ACP + proton + Nicotinamide adenine dinucleotide - reduced -> 10-methyl-dodecanoyl-ACP + Nicotinamide adenine dinucleotide in the cytosol. 10-methyl-trans-dodec-2-enoyl-ACPNAD+ oxidoreductase (A-specific) (EC 1.3.1.9), encoded by HMPREF1338_RS04335.
- 10-methyl-dodecanoyl-ACP + proton + Malonyl-[acyl-carrier protein] -> 12-methyl-3-oxo-tetra-decanoyl-ACP + acyl carrier protein + Carbon dioxide in the cytosol. 10-methyl-dodecanoyl-ACPmalonyl-[acyl-carrier-protein] C-acyltransferase (decarboxylating) (EC 2.3.1.41), encoded by HMPREF1338_RS12775 and (HMPREF1338_RS04340 or HMPREF1338_RS12750).
- 12-methyl-3-oxo-tetra-decanoyl-ACP + proton + Nicotinamide adenine dinucleotide phosphate - reduced <-> 12-methyl-3-hydroxy-tetra-decanoyl-ACP + Nicotinamide adenine dinucleotide phosphate in the cytosol. 12-methyl-3-oxo-tetra-decanoyl-ACPNADP+ oxidoreductase (EC 1.1.1.100), encoded by HMPREF1338_RS12755.
- 12-methyl-3-hydroxy-tetra-decanoyl-ACP -> 12-methyl-trans-tetra-dec-2-enoyl-ACP + Water in the cytosol. 12-methyl-3-hydroxy-tetra-decanoyl-ACP hydro-lyase (EC 4.2.1.59), no gene assigned.
- 12-methyl-trans-tetra-dec-2-enoyl-ACP + proton + Nicotinamide adenine dinucleotide - reduced -> 12-methyl-tetra-decanoyl-ACP + Nicotinamide adenine dinucleotide in the cytosol. 12-methyl-trans-tetra-dec-2-enoyl-ACPNAD+ oxidoreductase (A-specific) (EC 1.3.1.9), encoded by HMPREF1338_RS04335.
- 12-methyl-tetra-decanoyl-ACP + proton + Malonyl-[acyl-carrier protein] -> 14-methyl-3-oxo-hexa-decanoyl-ACP + acyl carrier protein + Carbon dioxide in the cytosol. 12-methyl-tetra-decanoyl-ACPmalonyl-[acyl-carrier-protein] C-acyltransferase (decarboxylating) (EC 2.3.1.41), encoded by (HMPREF1338_RS12750 or HMPREF1338_RS04340) and HMPREF1338_RS12775.
- 14-methyl-3-oxo-hexa-decanoyl-ACP + proton + Nicotinamide adenine dinucleotide phosphate - reduced <-> 14-methyl-3-hydroxy-hexa-decanoyl-ACP + Nicotinamide adenine dinucleotide phosphate in the cytosol. 14-methyl-3-oxo-hexa-decanoyl-ACPNADP+ oxidoreductase (EC 1.1.1.100), encoded by HMPREF1338_RS12755.
- 14-methyl-3-hydroxy-hexa-decanoyl-ACP -> 14-methyl-trans-hexa-dec-2-enoyl-ACP + Water in the cytosol. 14-methyl-3-hydroxy-hexa-decanoyl-ACP hydro-lyase (EC 4.2.1.59), no gene assigned.
- 14-methyl-trans-hexa-dec-2-enoyl-ACP + proton + Nicotinamide adenine dinucleotide - reduced -> 14-methyl-hexa-decanoyl-ACP + Nicotinamide adenine dinucleotide in the cytosol. 14-methyl-trans-hexa-dec-2-enoyl-ACPNAD+ oxidoreductase (A-specific) (EC 1.3.1.9), encoded by HMPREF1338_RS04335.
- 10-methyl-trans-undec-2-enoyl-ACP + proton + Nicotinamide adenine dinucleotide - reduced -> 10-methyl-undecanoyl-ACP + Nicotinamide adenine dinucleotide in the cytosol. 10-methyl-trans-undec-2-enoyl-ACPNAD+ oxidoreductase (A-specific) (EC 1.3.1.9), encoded by HMPREF1338_RS04335.
- 10-methyl-undecanoyl-ACP + proton + Malonyl-[acyl-carrier protein] -> 12-methyl-3-oxo-tridecanoyl-ACP + acyl carrier protein + Carbon dioxide in the cytosol. 10-methyl-undecanoyl-ACPmalonyl-[acyl-carrier-protein] C-acyltransferase (decarboxylating) (EC 2.3.1.41), encoded by (HMPREF1338_RS12750 or HMPREF1338_RS04340) and HMPREF1338_RS12775.
- 12-methyl-3-oxo-tridecanoyl-ACP + proton + Nicotinamide adenine dinucleotide phosphate - reduced <-> 12-methyl-3-hydroxy-tridecanoyl-ACP + Nicotinamide adenine dinucleotide phosphate in the cytosol. 12-methyl-3-oxo-tridecanoyl-ACPNADP+ oxidoreductase (EC 1.1.1.100), encoded by HMPREF1338_RS12755.
- 12-methyl-trans-tridec-2-enoyl-ACP + proton + Nicotinamide adenine dinucleotide - reduced -> 12-methyl-tridecanoyl-ACP + Nicotinamide adenine dinucleotide in the cytosol. 12-methyl-trans-tridec-2-enoyl-ACPNAD+ oxidoreductase (A-specific) (EC 1.3.1.9), encoded by HMPREF1338_RS04335.
- 12-methyl-tridecanoyl-ACP + proton + Malonyl-[acyl-carrier protein] -> 14-methyl-3-oxo-pentadecanoyl-ACP + acyl carrier protein + Carbon dioxide in the cytosol. 12-methyl-tridecanoyl-ACPmalonyl-[acyl-carrier-protein] C-acyltransferase (decarboxylating) (EC 2.3.1.41), encoded by (HMPREF1338_RS12750 or HMPREF1338_RS04340) and HMPREF1338_RS12775.
- 14-methyl-3-oxo-pentadecanoyl-ACP + proton + Nicotinamide adenine dinucleotide phosphate - reduced <-> 14-methyl-3-hydroxy-pentadecanoyl-ACP + Nicotinamide adenine dinucleotide phosphate in the cytosol. 14-methyl-3-oxo-pentadecanoyl-ACPNADP+ oxidoreductase (EC 1.1.1.100), encoded by HMPREF1338_RS12755.
- 14-methyl-trans-pentadec-2-enoyl-ACP + proton + Nicotinamide adenine dinucleotide - reduced -> 14-methyl-pentadecanoyl-ACP + Nicotinamide adenine dinucleotide in the cytosol. 14-methyl-trans-pentadec-2-enoyl-ACPNAD+ oxidoreductase (A-specific) (EC 1.3.1.9), encoded by HMPREF1338_RS04335.
- 4-methyl-trans-pent-2-enoyl-ACP + proton + Nicotinamide adenine dinucleotide - reduced -> 4-methyl-pentanoyl-ACP + Nicotinamide adenine dinucleotide in the cytosol. 4-methyl-trans-pent-2-enoyl-ACPNAD+ oxidoreductase (A-specific) (EC 1.3.1.9), encoded by HMPREF1338_RS04335.
- 4-methyl-pentanoyl-ACP + proton + Malonyl-[acyl-carrier protein] -> 6-methyl-3-oxo-heptanoyl-ACP + acyl carrier protein + Carbon dioxide in the cytosol. 4-methyl-pentanoyl-ACPmalonyl-[acyl-carrier-protein] C-acyltransferase (decarboxylating) (EC 2.3.1.41), encoded by HMPREF1338_RS12775 and (HMPREF1338_RS04340 or HMPREF1338_RS12750).
- 6-methyl-3-oxo-heptanoyl-ACP + proton + Nicotinamide adenine dinucleotide phosphate - reduced <-> 6-methyl-3-hydroxy-heptanoyl-ACP + Nicotinamide adenine dinucleotide phosphate in the cytosol. 6-methyl-3-oxo-heptanoyl-ACPNADP+ oxidoreductase (EC 1.1.1.100), encoded by HMPREF1338_RS12755.
- 6-methyl-trans-hept-2-enoyl-ACP + proton + Nicotinamide adenine dinucleotide - reduced -> 6-methyl-heptanoyl-ACP + Nicotinamide adenine dinucleotide in the cytosol. 6-methyl-trans-hept-2-enoyl-ACPNAD+ oxidoreductase (A-specific) (EC 1.3.1.9), encoded by HMPREF1338_RS04335.
- 6-methyl-heptanoyl-ACP + proton + Malonyl-[acyl-carrier protein] -> 8-methyl-3-oxo-nonanoyl-ACP + acyl carrier protein + Carbon dioxide in the cytosol. 6-methyl-heptanoyl-ACPmalonyl-[acyl-carrier-protein] C-acyltransferase (decarboxylating) (EC 2.3.1.41), encoded by (HMPREF1338_RS12750 or HMPREF1338_RS04340) and HMPREF1338_RS12775.
- 8-methyl-3-oxo-nonanoyl-ACP + proton + Nicotinamide adenine dinucleotide phosphate - reduced <-> 8-methyl-3-hydroxy-nonanoyl-ACP + Nicotinamide adenine dinucleotide phosphate in the cytosol. 8-methyl-3-oxo-nonanoyl-ACPNADP+ oxidoreductase (EC 1.1.1.100), encoded by HMPREF1338_RS12755.
- 8-methyl-trans-non-2-enoyl-ACP + proton + Nicotinamide adenine dinucleotide - reduced -> 8-methyl-nonanoyl-ACP + Nicotinamide adenine dinucleotide in the cytosol. 8-methyl-trans-non-2-enoyl-ACPNAD+ oxidoreductase (A-specific) (EC 1.3.1.9), encoded by HMPREF1338_RS04335.
- 8-methyl-nonanoyl-ACP + proton + Malonyl-[acyl-carrier protein] -> 10-methyl-3-oxo-undecanoyl-ACP + acyl carrier protein + Carbon dioxide in the cytosol. 8-methyl-nonanoyl-ACPmalonyl-[acyl-carrier-protein] C-acyltransferase (decarboxylating) (EC 2.3.1.41), encoded by (HMPREF1338_RS12750 or HMPREF1338_RS04340) and HMPREF1338_RS12775.
- 10-methyl-3-oxo-undecanoyl-ACP + proton + Nicotinamide adenine dinucleotide phosphate - reduced <-> 10-methyl-3-hydroxy-undecanoyl-ACP + Nicotinamide adenine dinucleotide phosphate in the cytosol. 10-methyl-3-oxo-undecanoyl-ACPNADP+ oxidoreductase (EC 1.1.1.100), encoded by HMPREF1338_RS12755.
- (S)-3-hydroxybutanoyl-CoA(4-) <-> crotonoyl-CoA(4-) + Water in the cytosol. 3-hydroxyacyl-CoA dehydratase (3-hydroxybutanoyl-CoA) (EC 4.2.1.17), encoded by WP_002357164.1.
- 2-Methylprop-2-enoyl-CoA + Water -> (S)-3-Hydroxyisobutyryl-CoA in the cytosol. 3-hydroxyacyl-CoA dehydratase (3-hydroxyisobutyryl-CoA) (EC 4.2.1.17), encoded by WP_002357164.1.
- (S)-3-Hydroxyoctanoyl-CoA <-> Water + trans-Oct-2-enoyl-CoA in the cytosol. 3-hydroxyacyl-CoA dehydratase (3-hydroxyoctanoyl-CoA) (EC 4.2.1.17), encoded by WP_002357164.1.
- (S)-3-Hydroxydecanoyl-CoA <-> trans-Dec-2-enoyl-CoA + Water in the cytosol. 3-hydroxyacyl-CoA dehydratase (3-hydroxydecanoyl-CoA) (EC 4.2.1.17), encoded by WP_002357164.1.
- (S)-3-Hydroxydodecanoyl-CoA <-> trans-Dodec-2-enoyl-CoA + Water in the cytosol. 3-hydroxyacyl-CoA dehydratase (3-hydroxydodecanoyl-CoA) (EC 4.2.1.17), encoded by WP_002357164.1.
- (S)-3-Hydroxytetradecanoyl-CoA <-> Water + trans-Tetradec-2-enoyl-CoA in the cytosol. 3-hydroxyacyl-CoA dehydratase (3-hydroxytetradecanoyl-CoA) (EC 4.2.1.17), encoded by WP_002357164.1.
- (S)-3-Hydroxyhexadecanoyl-CoA <-> Water + trans-Hexadec-2-enoyl-CoA in the cytosol. 3-hydroxyacyl-CoA dehydratase (3-hydroxyhexadecanoyl-CoA) (EC 4.2.1.17), encoded by WP_002357164.1.
- 2-methylcrotonoyl-CoA(4-) + Water <-> (2S,3S)-3-hydroxy-2-methylbutanoyl-CoA(4-) in the cytosol. 2-Methylprop-2-enoyl-CoA (2-Methylbut-2-enoyl-CoA) (EC 4.2.1.17), encoded by WP_002357164.1.
- ATP + Coenzyme A + tetradecanoate (n-C14:0) -> AMP + Diphosphate + Tetradecanoyl-CoA (n-C14:0CoA) in the cytosol. Fatty-Acid- Coenzyme A Ligase (Tetradecanoate) (EC 6.2.1.3), encoded by HMPREF1338_RS13135.
- ATP + Coenzyme A + Hexadecanoate (n-C16:0) -> AMP + Palmitoyl-CoA (n-C16:0CoA) + Diphosphate in the cytosol. C160 Fatty Acid Activation (EC 6.2.1.3), encoded by HMPREF1338_RS13135.
- ATP + Coenzyme A + Hexadecenoate (n-C16:1) <-> AMP + Hexadecenoyl-CoA (n-C16:1CoA) + Diphosphate in the cytosol. Fatty-Acid- Coenzyme A Ligase (Hexadecenoate), encoded by HMPREF1338_RS13135.
- ATP + Coenzyme A + octadecanoate (n-C18:0) -> AMP + Diphosphate + Stearoyl-CoA (n-C18:0CoA) in the cytosol. C180 Fatty Acid Activation (EC 6.2.1.3), encoded by HMPREF1338_RS13135.
- ATP + Coenzyme A + octadecenoate (n-C18:1) -> AMP + Octadecenoyl-CoA (n-C18:1CoA) + Diphosphate in the cytosol. C181 Fatty Acid Activation (EC 6.2.1.3), encoded by HMPREF1338_RS13135.
- ATP + Coenzyme A + Fatty acid (Anteiso-C15:0) <-> fa4coa,Anteiso-C15:0 CoA Anteisopentadecanoyl-CoA + AMP + Diphosphate in the cytosol. fatty-acid--CoA ligase (ANTEISO15) (EC 6.2.1.3), encoded by HMPREF1338_RS13135.
- ATP + Coenzyme A + Fatty acid (Anteiso-C17:0) <-> fa12coa,Anteiso-C17:0 CoA Anteisoheptadecanoyl-CoA + AMP + Diphosphate in the cytosol. fatty-acid--CoA ligase (ANTEISO17) (EC 6.2.1.3), encoded by HMPREF1338_RS13135.
- ATP + Coenzyme A + Fatty acid (Iso-C14:0) <-> AMP + fa1coa,Iso-C14:0 CoA Isotetradecanoyl-CoA + Diphosphate in the cytosol. fatty-acid--CoA ligase (ISO14) (EC 6.2.1.3), encoded by HMPREF1338_RS13135.
- ATP + Coenzyme A + Fatty acid (Iso-C15:0) <-> AMP + fa3coa,Iso-C15:0 CoA Isopentadecanoyl-CoA + Diphosphate in the cytosol. fatty-acid--CoA ligase (ISO15) (EC 6.2.1.3), encoded by HMPREF1338_RS13135.
- ATP + Coenzyme A + Fatty acid (iso-C16:0) <-> AMP + fa6coa,Iso-C16:0 CoA Isohexadecanoyl-CoA + Diphosphate in the cytosol. fatty-acid--CoA ligase (ISO16) (EC 6.2.1.3), encoded by HMPREF1338_RS13135.
- ATP + Coenzyme A + Fatty acid (Iso-C17:0) <-> AMP + fa11coa, Iso-C17:0 CoA Isoheptadecanoyl-CoA + Diphosphate in the cytosol. fatty-acid--CoA ligase (ISO17) (EC 6.2.1.3), encoded by HMPREF1338_RS13135.
- Acetyl-ACP + proton + Malonyl-[acyl-carrier protein] -> acyl carrier protein + Acetoacetyl-ACP + Carbon dioxide in the cytosol. beta-ketoacyl-ACP synthase (EC 2.3.1.41), encoded by HMPREF1338_RS12775 and (HMPREF1338_RS12750 or HMPREF1338_RS04340).
- Acetoacetyl-ACP + proton + Nicotinamide adenine dinucleotide phosphate - reduced <-> (3R)-3-Hydroxyacyl-[acyl-carrier protein] + Nicotinamide adenine dinucleotide phosphate in the cytosol. 3-oxoacyl-[acyl-carrier-protein] reductase (n-C4:0) (EC 1.1.1.100), encoded by HMPREF1338_RS12755.
- (3R)-3-Hydroxyacyl-[acyl-carrier protein] -> But-2-enoyl-[acyl-carrier protein] + Water in the cytosol. 3-hydroxyacyl-[acyl-carrier-protein] dehydratase (n-C4:0) (EC 4.2.1.59), no gene assigned.
- But-2-enoyl-[acyl-carrier protein] + proton + Nicotinamide adenine dinucleotide - reduced -> Butyryl-ACP (n-C4:0ACP) + Nicotinamide adenine dinucleotide in the cytosol. enoyl-[acyl-carrier-protein] reductase (NADH) (n-C4:0) (EC 1.3.1.9), encoded by HMPREF1338_RS04335.
- Butyryl-ACP (n-C4:0ACP) + proton + Malonyl-[acyl-carrier protein] -> 3-Oxohexanoyl-[acyl-carrier protein] + acyl carrier protein + Carbon dioxide in the cytosol. 3-oxoacyl-[acyl-carrier-protein] synthase (n-C6:0) (EC 2.3.1.41), encoded by HMPREF1338_RS12775 and (HMPREF1338_RS04340 or HMPREF1338_RS12750).
- 3-Oxohexanoyl-[acyl-carrier protein] + proton + Nicotinamide adenine dinucleotide phosphate - reduced <-> (R)-3-Hydroxyhexanoyl-[acyl-carrier protein] + Nicotinamide adenine dinucleotide phosphate in the cytosol. 3-oxoacyl-[acyl-carrier-protein] reductase (n-C6:0) (EC 1.1.1.100), encoded by HMPREF1338_RS12755.
- (R)-3-Hydroxyhexanoyl-[acyl-carrier protein] -> Water + trans-Hex-2-enoyl-[acyl-carrier protein] in the cytosol. 3-hydroxyacyl-[acyl-carrier-protein] dehydratase (n-C6:0) (EC 4.2.1.59), no gene assigned.
- proton + Nicotinamide adenine dinucleotide - reduced + trans-Hex-2-enoyl-[acyl-carrier protein] -> Hexanoyl-ACP (n-C6:0ACP) + Nicotinamide adenine dinucleotide in the cytosol. enoyl-[acyl-carrier-protein] reductase (NADH) (n-C6:0) (EC 1.3.1.9), encoded by HMPREF1338_RS04335.
- proton + Hexanoyl-ACP (n-C6:0ACP) + Malonyl-[acyl-carrier protein] -> 3-Oxooctanoyl-[acyl-carrier protein] + acyl carrier protein + Carbon dioxide in the cytosol. 3-oxoacyl-[acyl-carrier-protein] synthase (n-C8:0) (EC 2.3.1.41), encoded by (HMPREF1338_RS12750 or HMPREF1338_RS04340) and HMPREF1338_RS12775.
- 3-Oxooctanoyl-[acyl-carrier protein] + proton + Nicotinamide adenine dinucleotide phosphate - reduced <-> (R)-3-Hydroxyoctanoyl-[acyl-carrier protein] + Nicotinamide adenine dinucleotide phosphate in the cytosol. 3-oxoacyl-[acyl-carrier-protein] reductase (n-C8:0) (EC 1.1.1.100), encoded by HMPREF1338_RS12755.
- (R)-3-Hydroxyoctanoyl-[acyl-carrier protein] -> Water + trans-Oct-2-enoyl-[acyl-carrier protein] in the cytosol. 3-hydroxyacyl-[acyl-carrier-protein] dehydratase (n-C8:0) (EC 4.2.1.59), no gene assigned.
- proton + Nicotinamide adenine dinucleotide - reduced + trans-Oct-2-enoyl-[acyl-carrier protein] -> Nicotinamide adenine dinucleotide + Octanoyl-ACP (n-C8:0ACP) in the cytosol. enoyl-[acyl-carrier-protein] reductase (NADH) (n-C8:0) (EC 1.3.1.9), encoded by HMPREF1338_RS04335.
- proton + Malonyl-[acyl-carrier protein] + Octanoyl-ACP (n-C8:0ACP) -> 3-Oxodecanoyl-[acyl-carrier protein] + acyl carrier protein + Carbon dioxide in the cytosol. 3-oxoacyl-[acyl-carrier-protein] synthase (n-C10:0) (EC 2.3.1.41), encoded by (HMPREF1338_RS12750 or HMPREF1338_RS04340) and HMPREF1338_RS12775.
- 3-Oxodecanoyl-[acyl-carrier protein] + proton + Nicotinamide adenine dinucleotide phosphate - reduced <-> (R)-3-Hydroxydecanoyl-[acyl-carrier protein] + Nicotinamide adenine dinucleotide phosphate in the cytosol. 3-oxoacyl-[acyl-carrier-protein] reductase (n-C10:0) (EC 1.1.1.100), encoded by HMPREF1338_RS12755.
- (R)-3-Hydroxydecanoyl-[acyl-carrier protein] -> Water + trans-Dec-2-enoyl-[acyl-carrier protein] in the cytosol. 3-hydroxyacyl-[acyl-carrier-protein] dehydratase (n-C10:0) (EC 4.2.1.59), no gene assigned.
- proton + Nicotinamide adenine dinucleotide - reduced + trans-Dec-2-enoyl-[acyl-carrier protein] -> Decanoyl-ACP (n-C10:0ACP) + Nicotinamide adenine dinucleotide in the cytosol. enoyl-[acyl-carrier-protein] reductase (NADH) (n-C10:0) (EC 1.3.1.9), encoded by HMPREF1338_RS04335.
- Decanoyl-ACP (n-C10:0ACP) + proton + Malonyl-[acyl-carrier protein] -> 3-Oxododecanoyl-[acyl-carrier protein] + acyl carrier protein + Carbon dioxide in the cytosol. 3-oxoacyl-[acyl-carrier-protein] synthase (n-C12:0) (EC 2.3.1.41), encoded by (HMPREF1338_RS04340 or HMPREF1338_RS12750) and HMPREF1338_RS12775.
- 3-Oxododecanoyl-[acyl-carrier protein] + proton + Nicotinamide adenine dinucleotide phosphate - reduced <-> (R)-3-Hydroxydodecanoyl-[acyl-carrier protein] + Nicotinamide adenine dinucleotide phosphate in the cytosol. 3-oxoacyl-[acyl-carrier-protein] reductase (n-C12:0) (EC 1.1.1.100), encoded by HMPREF1338_RS12755.
- (R)-3-Hydroxydodecanoyl-[acyl-carrier protein] -> Water + trans-Dodec-2-enoyl-[acyl-carrier protein] in the cytosol. 3-hydroxyacyl-[acyl-carrier-protein] dehydratase (n-C12:0) (EC 4.2.1.59), no gene assigned.
- proton + Nicotinamide adenine dinucleotide - reduced + trans-Dodec-2-enoyl-[acyl-carrier protein] -> Dodecanoyl-ACP (n-C12:0ACP) + Nicotinamide adenine dinucleotide in the cytosol. enoyl-[acyl-carrier-protein] reductase (NADH) (n-C12:0) (EC 1.3.1.9), encoded by HMPREF1338_RS04335.
- Dodecanoyl-ACP (n-C12:0ACP) + proton + Malonyl-[acyl-carrier protein] -> 3-Oxotetradecanoyl-[acyl-carrier protein] + acyl carrier protein + Carbon dioxide in the cytosol. 3-oxoacyl-[acyl-carrier-protein] synthase (n-C14:0) (EC 2.3.1.41), encoded by HMPREF1338_RS12775 and (HMPREF1338_RS04340 or HMPREF1338_RS12750).
- 3-Oxotetradecanoyl-[acyl-carrier protein] + proton + Nicotinamide adenine dinucleotide phosphate - reduced <-> (R)-3-Hydroxytetradecanoyl-[acyl-carrier protein] + Nicotinamide adenine dinucleotide phosphate in the cytosol. 3-oxoacyl-[acyl-carrier-protein] reductase (n-C14:0) (EC 1.1.1.100), encoded by HMPREF1338_RS12755.
- (R)-3-Hydroxytetradecanoyl-[acyl-carrier protein] -> Water + trans-Tetradec-2-enoyl-[acyl-carrier protein] in the cytosol. 3-hydroxyacyl-[acyl-carrier-protein] dehydratase (n-C14:0) (EC 4.2.1.59), no gene assigned.
- proton + Nicotinamide adenine dinucleotide - reduced + trans-Tetradec-2-enoyl-[acyl-carrier protein] -> Myristoyl-ACP (n-C14:0ACP) + Nicotinamide adenine dinucleotide in the cytosol. enoyl-[acyl-carrier-protein] reductase (NADH) (n-C14:0) (EC 1.3.1.9), encoded by HMPREF1338_RS04335.
- proton + Malonyl-[acyl-carrier protein] + Myristoyl-ACP (n-C14:0ACP) -> 3-Oxohexadecanoyl-[acyl-carrier protein] + acyl carrier protein + Carbon dioxide in the cytosol. 3-oxoacyl-[acyl-carrier-protein] synthase (n-C16:0) (EC 2.3.1.41), encoded by (HMPREF1338_RS04340 or HMPREF1338_RS12750) and HMPREF1338_RS12775.
- 3-Oxohexadecanoyl-[acyl-carrier protein] + proton + Nicotinamide adenine dinucleotide phosphate - reduced <-> R-3-hydroxypalmitoyl-[acyl-carrier protein] + Nicotinamide adenine dinucleotide phosphate in the cytosol. 3-oxoacyl-[acyl-carrier-protein] reductase (n-C16:0) (EC 1.1.1.100), encoded by HMPREF1338_RS12755.
- R-3-hydroxypalmitoyl-[acyl-carrier protein] -> Water + trans-Hexadec-2-enoyl-[acyl-carrier protein] in the cytosol. 3-hydroxyacyl-[acyl-carrier-protein] dehydratase (n-C16:0) (EC 4.2.1.59), no gene assigned.
- proton + Nicotinamide adenine dinucleotide - reduced + trans-Hexadec-2-enoyl-[acyl-carrier protein] -> Nicotinamide adenine dinucleotide + Palmitoyl-ACP (n-C16:0ACP) in the cytosol. enoyl-[acyl-carrier-protein] reductase (NADH) (n-C16:0) (EC 1.3.1.9), encoded by HMPREF1338_RS04335.
- proton + Malonyl-[acyl-carrier protein] + Palmitoyl-ACP (n-C16:0ACP) -> 3-Oxooctadecanoyl-[acyl-carrier protein] + acyl carrier protein + Carbon dioxide in the cytosol. 3-oxoacyl-[acyl-carrier-protein] synthase (n-C18:0) (EC 2.3.1.41), encoded by HMPREF1338_RS12775 and (HMPREF1338_RS04340 or HMPREF1338_RS12750).
- 3-Oxooctadecanoyl-[acyl-carrier protein] + proton + Nicotinamide adenine dinucleotide phosphate - reduced <-> (R)-3-Hydroxyoctadecanoyl-[acyl-carrier protein] + Nicotinamide adenine dinucleotide phosphate in the cytosol. 3-oxoacyl-[acyl-carrier-protein] reductase (n-C18:0) (EC 1.1.1.100), encoded by HMPREF1338_RS12755.
- (R)-3-Hydroxyoctadecanoyl-[acyl-carrier protein] -> Water + trans-octadec-2-enoyl-[acyl-carrier protein] in the cytosol. 3-hydroxyacyl-[acyl-carrier-protein] dehydratase (n-C18:0) (EC 4.2.1.59), no gene assigned.
- proton + Nicotinamide adenine dinucleotide - reduced + trans-octadec-2-enoyl-[acyl-carrier protein] -> Nicotinamide adenine dinucleotide + Octadecanoyl-ACP (n-C18:0ACP) in the cytosol. enoyl-[acyl-carrier-protein] reductase (NADH) (n-C18:0) (EC 1.3.1.9), encoded by HMPREF1338_RS04335.